Gut microbiome atlas model msp_0535: Fructose and mannose metabolism
Organism: Prevotellaceae bacterium CIM:MAG 724 (metagenomic species pangenome msp_0535)
11 reactions.
The model file names no subsystems; reactions are grouped by the subsystem or pathway that their identifiers have in BiGG, VMH, KEGG or MetaCyc, so a group may be only a fragment of its pathway.

- NAD + Sorbitol ⇌ NADH + H+ + D-Fructose in the cytosol. D-Glucitol:NAD+ 2-oxidoreductase (EC 1.1.1.14, 1.1.1.15), no gene assigned.
- H+ + D-Fructose + Protein N-pros-phosphohistidine → D-fructose-1-phosphate + Protein histidine in the cytosol. Protein-N(pai)-phosphohistidine:sugar N(pai)-phosphotransferase (EC 2.7.1.69), no gene assigned.
- D-fructose-1-phosphate → Glycerone-phosphate + D-Glyceraldehyde in the cytosol. D-Fructose 1-phosphate D-glyceraldehyde-3-phosphate-lyase (EC 4.1.2.13), no gene assigned.
- L-Rhamnulose 1-phosphate ⇌ Glycerone-phosphate + L-Lactaldehyde in the cytosol. L-Rhamnulose-1-phosphate lactaldehyde-lyase (EC 4.1.2.19), no gene assigned.
- D-mannose-6-phosphate ⇌ D-Mannose1-phosphate in the cytosol. D-Mannose 6-phosphate 1,6-phosphomutase (EC 5.4.2.8), no gene assigned.
- GTP + D-Mannose1-phosphate ⇌ PPi + GDP-mannose in the cytosol. GTP:alpha-D-mannose-1-phosphate guanylyltransferase (EC 2.7.7.13), no gene assigned.
- GDP-mannose → H2O + GDP-4-dehydro-D-rhamnose in the cytosol. GDPmannose 4,6-hydro-lyase (EC 4.2.1.47), no gene assigned.
- NADPH + H+ + GDP-4-dehydro-D-rhamnose → NADP + GDP-L-fucose in the cytosol. GDP-L-fucose:NADP+ 4-oxidoreductase (3,5-epimerizing) (EC 1.1.1.271), no gene assigned.
- L-Rhamnose ⇌ L-Rhamnulose in the cytosol. L-Rhamnose ketol-isomerase (EC 5.3.1.14), no gene assigned.
- ATP + L-Rhamnulose ⇌ ADP + L-Rhamnulose 1-phosphate in the cytosol. ATP:L-rhamnulose 1-phosphotransferase (EC 2.7.1.5), no gene assigned.
- H+ + Sorbitol + Protein N-pros-phosphohistidine → Sorbitol 6-phosphate + Protein histidine in the cytosol. Protein-N(pai)-phosphohistidine:sugar N(pai)-phosphotransferase (EC 2.7.1.69), no gene assigned.